SRR9206197.asm1 (Gibbons-Lab/2021_microbiome_course_data): Folate biosynthesis
Organism: an organism or community that the file does not name
6 reactions and 4 genes.
The model file names no subsystems; reactions are grouped by the subsystem or pathway that their identifiers have in BiGG, VMH, KEGG or MetaCyc, so a group may be only a fragment of its pathway.

reaction | equation | compartment | EC | gene rule | PMID
DACL | 4-aminobenzoate-glutamate + H2O + H+ ⇌ 4-Aminobenzoate + D-Glutamate | cytosol | - | - | -
DHPS: Dihydropteroate synthase | 2 Amino 4 hydroxy 6 hydroxymethyl 7 8 dihydropteridine + 4-Aminobenzoate → Dihydropteroate + H2O | cytosol | - | k141_163_55 | -
DHFOR: Dihydrofolate:NAD+ oxidoreductase | Folate + H+ + Nicotinamide adenine dinucleotide - reduced → 7,8-Dihydrofolate + Nicotinamide adenine dinucleotide | cytosol | 1.5.1.3 | k141_162_213 | -
DHNPA_1: Dihydroneopterin aldolase | Dihydroneopterin → 2 Amino 4 hydroxy 6 hydroxymethyl 7 8 dihydropteridine + Glycolaldehyde | cytosol | - | k141_36_53 or k141_48_12 | -
THFOR1: 5,6,7,8-Tetrahydrofolate:NAD+ oxidoreductase | Folate + 2 H+ + 2 Nicotinamide adenine dinucleotide - reduced → 2 Nicotinamide adenine dinucleotide + 5,6,7,8-Tetrahydrofolate | cytosol | 1.5.1.3 | k141_162_213 | -
THFOR2: 5,6,7,8-Tetrahydrofolate:NADP+ oxidoreductase | Folate + 2 H+ + 2 Nicotinamide adenine dinucleotide phosphate - reduced → 2 Nicotinamide adenine dinucleotide phosphate + 5,6,7,8-Tetrahydrofolate | cytosol | 1.5.1.3 | k141_162_213 | -

Genes: k141_162_213, k141_36_53, k141_48_12, k141_163_55